# De Novo Triacylglycerol Biosynthesis TG(19:0/i-21:0/18:0) (SMP0033521, PW034423)

Organism: Homo sapiens
Category: Metabolic

## Description
A triglyceride (TG, triacylglycerol, TAG, or triacylglyceride) is an ester derived from glycerol and three fatty acids. Triglycerides are the main constituents of body fat in humans and other animals, as well as vegetable fat. They are also present in the blood to enable the bidirectional transference of adipose fat and blood glucose from the liver, and are a major component of human skin oils. (Wikipedia) De novo biosynthesis of triglycerides is also known as the phosphatidic acid pathway, and it is mainly associated with the liver and adipose tissue. All membrane-localized enzymes are coloured dark green in the image. First, dihydroxyacetone phosphate (or glycerone phosphate) from glycolysis is used by the cytosolic enzyme glycerol-3-phosphate dehydrogenase [NAD(+)] to synthesize sn-glycerol 3-phosphate. Second, the mitochondrial outer membrane enzyme glycerol-3-phosphate acyltransferase esterifies an acyl-group to the sn-1 position of sn-glycerol 3-phosphate to form 1-acyl-sn-glycerol 3-phosphate (lysophosphatidic acid or LPA). The next three steps are localized to the endoplasmic reticulum membrane. The enzyme 1-acyl-sn-glycerol-3-phosphate acyltransferase converts LPA into phosphatidic acid (1,2-diacyl-sn-glycerol 3-phosphate) by esterifying an acyl-group to the sn-2 position of the glycerol backbone. Next, magnesium-dependent phosphatidate phosphatase catalyzes the conversion of phosphatidic acid into diacylglycerol. Last, the enzyme diacylglycerol O-acyltransferase synthesizes triacylglycerol from diacylglycerol and a fatty acyl-CoA.

## Reactions
1. NADH + Dihydroxyacetone phosphate + Hydrogen Ion => NAD + Glycerol 3-phosphate; enzyme: Glycerol-3-phosphate dehydrogenase [NAD(+)], cytoplasmic (GPD1)
2. Nonadecanoyl-CoA + Glycerol 3-phosphate => Coenzyme A + LPA(19:0/0:0); enzyme: Glycerol-3-phosphate acyltransferase 1, mitochondrial (GPAM)
3. Isoheneicosanoyl-CoA + LPA(19:0/0:0) => Coenzyme A + PA(19:0/i-21:0); enzyme: 1-acyl-sn-glycerol-3-phosphate acyltransferase alpha (AGPAT1)
4. Water + PA(19:0/i-21:0) => DG(19:0/i-21:0/0:0) + Phosphate; enzyme: Phosphatidate phosphatase LPIN1 (LPIN1)
5. Stearoyl-CoA + DG(19:0/i-21:0/0:0) => Coenzyme A + TG(19:0/i-21:0/18:0); enzyme: Diacylglycerol O-acyltransferase 1 (DGAT1)

## Linked pathways
Glycolysis via Dihydroxyacetone phosphate

## Proteins
Glycerol-3-phosphate acyltransferase 1, mitochondrial (GPAM, Q9HCL2); Glycerol-3-phosphate dehydrogenase [NAD(+)], cytoplasmic (GPD1, P21695); 1-acyl-sn-glycerol-3-phosphate acyltransferase alpha (AGPAT1, Q99943); Diacylglycerol O-acyltransferase 1 (DGAT1, O75907); Phosphatidate phosphatase LPIN1 (LPIN1, Q14693)

## Metabolites
Coenzyme A; DG(19:0/i-21:0/0:0); Dihydroxyacetone phosphate; Glycerol 3-phosphate; Hydrogen Ion; Isoheneicosanoyl-CoA; LPA(19:0/0:0); NAD; NADH; Nonadecanoyl-CoA; PA(19:0/i-21:0); Phosphate; Stearoyl-CoA; TG(19:0/i-21:0/18:0); Water

## References
PMID 18238778, PMID 21873652, PMID 16214399, PMID 8944226, PMID 24549054, PMID 7772607, PMID 14702039, PMID 17974005